One subsystem of AGORA2 Staphylococcus epidermidis NIHLM087, a genome-scale metabolic model of Staphylococcus epidermidis NIHLM087, version 2.01: 3 reactions and 3 genes.

reaction | equation | compartment | EC | gene rule | PMID
Sphingomyelin Phosphodiesterase | H2O + sphingomyelin betaine => choline phosphate(1-) + N-acylsphingosine + H+ | cytosol | 3.1.4.12 | HMPREF9993_RS08800 or HMPREF9993_RS00585 | -
S-Adenosyl-L-Methionine:Phosphodimethylethanolamine N-Methyltransferase | Phosphodimethylethanolamine + S-Adenosyl-L-methionine <=> S-Adenosyl-L-homocysteine + choline phosphate(1-) | cytosol | 2.1.1.103 | cobA [WP_002438313.1] | -
S-Adenosyl-L-Methionine:Methylethanolamine Phosphate N-Methyltransferase | N-methylethanolaminium phosphate(1-) + S-Adenosyl-L-methionine <=> Phosphodimethylethanolamine + S-Adenosyl-L-homocysteine + 2 H+ | cytosol | 2.1.1.103 | cobA [WP_002438313.1] | -

Subsystem: Sphingolipid metabolism